One subsystem of L_lactis_310 (DriesClose/Validation-PaRMMoSaHN), a genome-scale metabolic model of an organism or community that the file does not name: 34 reactions and 3 genes.

1. sn-Glycerol-3-phosphate:NAD+ 2-oxidoreductase, EC 1.1.1.8
   H+ + NADH + Glycerone-phosphate → NAD + Glycerol-3-phosphate  (cytosol)
   Genes: MAHDIM_07610

2. sn-Glycerol-3-phosphate:NADP+ 2-oxidoreductase, EC 1.1.1.94
   H+ + NADPH + Glycerone-phosphate → NADP + Glycerol-3-phosphate  (cytosol)
   Genes: MAHDIM_07610

3. Acyl-CoA:2-acyl-sn-glycerol-3-phosphate O-acyltransferase, EC 2.3.1.51
   Acyl-CoA + 2-Acyl-sn-glycerol 3-phosphate → H+ + CoA + 1,2-diacyl-sn-glycerol 3-phosphate  (cytosol)
   Genes: MAHDIM_00875

4. CTP:phosphatidate cytidyltransferase, EC 2.7.7.41
   CTP + 1,2-diacyl-sn-glycerol 3-phosphate ⇌ PPi + H+ + CDP-diacylglycerol  (cytosol)
   Genes: MAHDIM_12135

5. 1-tetradecanoyl-sn-glycerol 3-phosphate O-acyltransferase (n-C12:0), EC 2.3.1.51
   H+ + Dodecanoyl-ACP + 1-dodecanoyl-sn-glycerol 3-phosphate → ACP + 1,2-didodecanoyl-sn-glycerol 3-phosphate  (cytosol)
   Genes: MAHDIM_00875

6. 1-tetradecanoyl-sn-glycerol 3-phosphate O-acyltransferase (n-C14:0), EC 2.3.1.51
   H+ + Myristoyl-ACP + 1-tetradecanoyl-sn-glycerol 3-phosphate ⇌ ACP + 1,2-ditetradecanoyl-sn-glycerol 3-phosphate  (cytosol)
   Genes: MAHDIM_00875

7. CDP-diacylglycerol synthetase (n-C14:0), EC 2.7.7.41
   CTP + 1,2-ditetradecanoyl-sn-glycerol 3-phosphate → PPi + H+ + CDP-1,2-ditetradecanoylglycerol  (cytosol)
   Genes: MAHDIM_12135

8. CDP-diacylglycerol synthetase (n-C12:0), EC 2.7.7.41
   CTP + 1,2-didodecanoyl-sn-glycerol 3-phosphate → PPi + H+ + CDP-1,2-didodecanoylglycerol  (cytosol)
   Genes: MAHDIM_12135

9. 1-tetradec-7-enoyl-sn-glycerol 3-phosphate O-acyltransferase (n-C14:1), EC 2.3.1.51
   Tetradecenoyl-ACP + 1-tetradec-7-enoyl-sn-glycerol 3-phosphate → ACP + 1,2-ditetradec-7-enoyl-sn-glycerol 3-phosphate  (cytosol)
   Genes: MAHDIM_00875

10. CDP-diacylglycerol synthetase (n-C14:1), EC 2.7.7.41
   CTP + 1,2-ditetradec-7-enoyl-sn-glycerol 3-phosphate → PPi + H+ + CDP-1,2-ditetradec-7-enoylglycerol  (cytosol)
   Genes: MAHDIM_12135

11. 1-hexadecanoyl-sn-glycerol 3-phosphate O-acyltransferase (n-C16:0), EC 2.3.1.51
   Palmitoyl-ACP + 1-hexadecanoyl-sn-glycerol 3-phosphate → ACP + 1,2-dihexadecanoyl-sn-glycerol 3-phosphate  (cytosol)
   Genes: MAHDIM_00875

12. CDP-diacylglycerol synthetase (n-C16:0), EC 2.7.7.41
   CTP + 1,2-dihexadecanoyl-sn-glycerol 3-phosphate → PPi + H+ + CDP-1,2-dihexadecanoylglycerol  (cytosol)
   Genes: MAHDIM_12135

13. 1-hexadec-7-enoyl-sn-glycerol 3-phosphate O-acyltransferase (n-C16:1), EC 2.3.1.51
   Hexadecenoyl-ACP + 1-hexadec-9-enoyl-sn-glycerol 3-phosphate → ACP + 1,2-dihexadec-9-enoyl-sn-glycerol 3-phosphate  (cytosol)
   Genes: MAHDIM_00875

14. CDP-diacylglycerol synthetase (n-C16:1), EC 2.7.7.41
   CTP + 1,2-dihexadec-9-enoyl-sn-glycerol 3-phosphate → PPi + H+ + CDP-1,2-dihexadec-9-enoylglycerol  (cytosol)
   Genes: MAHDIM_12135

15. 1-octadecanoyl-sn-glycerol 3-phosphate O-acyltransferase (n-C18:0), EC 2.3.1.51
   H+ + Octadecanoyl-ACP + 1-octadecanoyl-sn-glycerol 3-phosphate → ACP + 1,2-dioctadecanoyl-sn-glycerol 3-phosphate  (cytosol)
   Genes: MAHDIM_00875

16. CDP-diacylglycerol synthetase (n-C18:0), EC 2.7.7.41
   CTP + 1,2-dioctadecanoyl-sn-glycerol 3-phosphate → PPi + H+ + CDP-1,2-dioctadecanoylglycerol  (cytosol)
   Genes: MAHDIM_12135

17. 1-octadec-7-enoyl-sn-glycerol 3-phosphate O-acyltransferase (n-C18:1), EC 2.3.1.51
   Octadecenoyl-ACP + 1-octadec-11-enoyl-sn-glycerol 3-phosphate → ACP + 1,2-dioctadec-11-enoyl-sn-glycerol 3-phosphate  (cytosol)
   Genes: MAHDIM_00875

18. CDP-diacylglycerol synthetase (n-C18:1), EC 2.7.7.41
   CTP + 1,2-dioctadec-11-enoyl-sn-glycerol 3-phosphate → PPi + H+ + CDP-1,2-dioctadec-11-enoylglycerol  (cytosol)
   Genes: MAHDIM_12135

19. palmitoyl-1-acylglycerol-3-phosphate O-acyltransferase, EC 2.3.1.51
   Palmitoyl-CoA + 1-hexadecanoyl-sn-glycerol 3-phosphate → CoA + 1,2-dihexadecanoyl-sn-glycerol 3-phosphate  (cytosol)
   Genes: MAHDIM_00875

20. myristoyl-1-acylglycerol-3-phosphate O-acyltransferase, EC 2.3.1.51
   H+ + Myristoyl-CoA + 1-tetradecanoyl-sn-glycerol 3-phosphate → CoA + 1,2-ditetradecanoyl-sn-glycerol 3-phosphate  (cytosol)
   Genes: MAHDIM_00875

21. stearoyl-1-acylglycerol-3-phosphate O-acyltransferase, EC 2.3.1.51
   H+ + strcoa + 1-octadecanoyl-sn-glycerol 3-phosphate → CoA + 1,2-dioctadecanoyl-sn-glycerol 3-phosphate  (cytosol)
   Genes: MAHDIM_00875

22. isoheptadecanoyl-1-acylglycerol-3-phosphate O-acyltransferase, EC 2.3.1.51
   fa11coa + 1-isoheptadecanoyl-sn-glycerol 3-phosphate → H+ + CoA + 1,2-diisoheptadecanoyl-sn-glycerol 3-phosphate  (cytosol)
   Genes: MAHDIM_00875

23. isoheptadecanoyl-phosphatidate cytidylyltransferase, EC 2.7.7.41
   CTP + 1,2-diisoheptadecanoyl-sn-glycerol 3-phosphate ⇌ PPi + H+ + CDP-1,2-diisoheptadecanoylglycerol  (cytosol)
   Genes: MAHDIM_12135

24. anteisoheptadecanoyl-1-acylglycerol-3-phosphate O-acyltransferase, EC 2.3.1.51
   fa12coa + 1-anteisoheptadecanoyl-sn-glycerol 3-phosphate → H+ + CoA + 1,2-dianteisoheptadecanoyl-sn-glycerol 3-phosphate  (cytosol)
   Genes: MAHDIM_00875

25. anteisoheptadecanoyl-phosphatidate cytidylyltransferase, EC 2.7.7.41
   CTP + 1,2-dianteisoheptadecanoyl-sn-glycerol 3-phosphate ⇌ PPi + H+ + CDP-1,2-dianteisoheptadecanoylglycerol  (cytosol)
   Genes: MAHDIM_12135

26. isotetradecanoyl-1-acylglycerol-3-phosphate O-acyltransferase, EC 2.3.1.51
   fa1coa + 1-isotetradecanoyl-sn-glycerol 3-phosphate → H+ + CoA + 1,2-diisotetradecanoyl-sn-glycerol 3-phosphate  (cytosol)
   Genes: MAHDIM_00875

27. isotetradecanoyl-phosphatidate cytidylyltransferase, EC 2.7.7.41
   CTP + 1,2-diisotetradecanoyl-sn-glycerol 3-phosphate ⇌ PPi + H+ + CDP-1,2-diisotetradecanoylglycerol  (cytosol)
   Genes: MAHDIM_12135

28. isopentadecanoyl-1-acylglycerol-3-phosphate O-acyltransferase, EC 2.3.1.51
   fa3coa + 1-isopentadecanoyl-sn-glycerol 3-phosphate → H+ + CoA + 1,2-diisopentadecanoyl-sn-glycerol 3-phosphate  (cytosol)
   Genes: MAHDIM_00875

29. isopentadecanoyl-phosphatidate cytidylyltransferase, EC 2.7.7.41
   CTP + 1,2-diisopentadecanoyl-sn-glycerol 3-phosphate ⇌ PPi + H+ + CDP-1,2-diisopentadecanoylglycerol  (cytosol)
   Genes: MAHDIM_12135

30. anteisopentadecanoyl-1-acylglycerol-3-phosphate O-acyltransferase, EC 2.3.1.51
   fa4coa + 1-anteisopentadecanoyl-sn-glycerol 3-phosphate → H+ + CoA + 1,2-dianteisopentadecanoyl-sn-glycerol 3-phosphate  (cytosol)
   Genes: MAHDIM_00875

31. anteisopentadecanoyl-phosphatidate cytidylyltransferase, EC 2.7.7.41
   CTP + 1,2-dianteisopentadecanoyl-sn-glycerol 3-phosphate ⇌ PPi + H+ + CDP-1,2-dianteisopentadecanoylglycerol  (cytosol)
   Genes: MAHDIM_12135

32. isohexadecanoyl-1-acylglycerol-3-phosphate O-acyltransferase, EC 2.3.1.51
   fa6coa + 1-isohexadecanoyl-sn-glycerol 3-phosphate → H+ + CoA + 1,2-diisohexadecanoyl-sn-glycerol 3-phosphate  (cytosol)
   Genes: MAHDIM_00875

33. isohexadecanoyl-phosphatidate cytidylyltransferase, EC 2.7.7.41
   CTP + 1,2-diisohexadecanoyl-sn-glycerol 3-phosphate ⇌ PPi + H+ + CDP-1,2-diisohexadecanoylglycerol  (cytosol)
   Genes: MAHDIM_12135

34. CDP-2-O-(3'-hydroxy)geranyl-3-O-geranyl-sn-glycerol synthase, EC 2.7.7.41
   CTP + 2-O-(3’-hydroxy)geranyl-3-O-geranyl-sn-glycerol → PPi + CDP-2-O-(3’-hydroxy)geranyl-3-O-geranyl-sn-glycerol  (cytosol)
   Genes: MAHDIM_12135

Subsystem: CDP-diacylglycerol biosynthesis I